One subsystem of SRR9222477.asm1 (Gibbons-Lab/2021_microbiome_course_data), a genome-scale metabolic model of an organism or community that the file does not name: 124 reactions and 106 genes.
The model file names no subsystems; reactions are grouped by the subsystem or pathway that their identifiers have in BiGG, VMH, KEGG or MetaCyc, so a group may be only a fragment of its pathway.

- Chorismate + L-Glutamine -> 4-amino-4-deoxychorismate + L-Glutamate in the cytosol. 4-amino-4-deoxychorismate synthase (EC 2.6.1.85), encoded by k141_119_28 or k141_188_17 or k141_188_18 or (k141_188_17 and k141_188_18).
- 4-amino-4-deoxychorismate -> 4-Aminobenzoate + H+ + Pyruvate in the cytosol. 4-aminobenzoate synthase (EC 4.1.3.38), encoded by k141_119_28 or k141_126_98 or k141_188_17.
- 4-Aminobenzoate + 6-hydroxymethyl-dihydropterin pyrophosphate -> Dihydropteroate + Diphosphate in the cytosol. Dihydropteroate synthase (EC 2.5.1.15), encoded by k141_53_167.
- ATP + Dihydropteroate + L-Glutamate -> ADP + 7,8-Dihydrofolate + H+ + Phosphate in the cytosol. Dihydrofolate synthase (EC 6.3.2.12, 6.3.2.17), encoded by k141_65_106.
- 7,8-Dihydrofolate + H+ + NADPH <-> NADP+ + 5,6,7,8-Tetrahydrofolate in the cytosol. Dihydrofolate reductase (EC 1.5.1.3), encoded by k141_169_58 or k141_169_59 or k141_188_8.
- Glyceraldehyde 3-phosphate + H+ + Pyruvate -> CO2 + 1-deoxy-D-xylulose 5-phosphate in the cytosol. 1-deoxy-D-xylulose 5-phosphate synthase (EC 2.2.1.7), encoded by k141_53_72.
- 1-deoxy-D-xylulose 5-phosphate + H+ + NADPH -> 2-C-methyl-D-erythritol 4-phosphate + NADP+ in the cytosol. 1-deoxy-D-xylulose reductoisomerase (EC 1.1.1.267), encoded by k141_61_240.
- 2-C-methyl-D-erythritol 4-phosphate + CTP + H+ -> 4-(cytidine 5'-diphospho)-2-C-methyl-D-erythritol + Diphosphate in the cytosol. 2-C-methyl-D-erythritol 4-phosphate cytidylyltransferase (EC 2.7.7.60), encoded by k141_20_43 or k141_53_139.
- 4-(cytidine 5'-diphospho)-2-C-methyl-D-erythritol + ATP -> 2-phospho-4-(cytidine 5'-diphospho)-2-C-methyl-D-erythritol + ADP + H+ in the cytosol. 4-(cytidine 5'-diphospho)-2-C-methyl-D-erythritol kinase (EC 2.7.1.148), encoded by k141_65_109.
- 2-phospho-4-(cytidine 5'-diphospho)-2-C-methyl-D-erythritol -> 2-C-methyl-D-erythritol 2,4-cyclodiphosphate + CMP in the cytosol. 2-C-methyl-D-erythritol 2,4-cyclodiphosphate synthase (EC 4.6.1.12), encoded by k141_53_139.
- 2-C-methyl-D-erythritol 2,4-cyclodiphosphate + NADH -> 1-hydroxy-2-methyl-2-(E)-butenyl 4-diphosphate + H2O + NAD+ in the cytosol. 2C-methyl-D-erythritol 2,4 cyclodiphosphate dehydratase, encoded by k141_85_62.
- 1-hydroxy-2-methyl-2-(E)-butenyl 4-diphosphate + H+ + NADH -> Dimethylallyl diphosphate + H2O + NAD+ in the cytosol. 1-hydroxy-2-methyl-2-(E)-butenyl 4-diphosphate reductase (dmpp) (EC 1.17.1.2), encoded by k141_141_25 or k141_169_52.
- Dimethylallyl diphosphate + Isopentenyl diphosphate -> Geranyl diphosphate + Diphosphate in the cytosol. Dimethylallyltranstransferase (EC 2.5.1.1), encoded by k141_169_48 or k141_50_54.
- Geranyl diphosphate + Isopentenyl diphosphate -> Farnesyl diphosphate + Diphosphate in the cytosol. Geranyltranstransferase (EC 2.5.1.10), encoded by k141_169_11 or k141_169_48 or k141_50_54.
- Farnesyl diphosphate + 5 Isopentenyl diphosphate -> All-trans-Octaprenyl diphosphate + 5 Diphosphate in the cytosol. Octaprenyl pyrophosphate synthase (EC 2.5.1.90), encoded by k141_50_54.
- 1,4-Dihydroxy-2-naphthoate + H+ + All-trans-Octaprenyl diphosphate -> 2-Demethylmenaquinol 8 + CO2 + Diphosphate in the cytosol. 1,4-dihydroxy-2-naphthoate octaprenyltransferase (EC 2.5.1.74), encoded by k141_43_32.
- 2-Demethylmenaquinol 8 + S-Adenosyl-L-methionine -> S-Adenosyl-L-homocysteine + H+ + Menaquinol 8 in the cytosol. S-adenosylmethione:2-demthylmenaquinole methyltransferase (menaquinone 8) (EC 2.1.1.163), encoded by k141_128_54.
- Farnesyl diphosphate + 8 Isopentenyl diphosphate + H+ -> 8 Diphosphate + Undecaprenyl diphosphate in the cytosol. Undecaprenyl diphosphate synthase (EC 2.5.1.31), encoded by k141_169_11 or (k141_169_11 and k141_50_54).
- 1-hydroxy-2-methyl-2-(E)-butenyl 4-diphosphate + H+ + NADH -> H2O + Isopentenyl diphosphate + NAD+ in the cytosol. 1-hydroxy-2-methyl-2-(E)-butenyl 4-diphosphate reductase (ipdp) (EC 1.17.1.2), encoded by k141_141_25 or k141_169_52.
- 1-deoxy-D-xylulose 5-phosphate + NAD+ + O-Phospho-4-hydroxy-L-threonine -> CO2 + 2 H2O + H+ + NADH + Pyridoxine 5'-phosphate + Phosphate in the cytosol. Pyridoxine 5'-phosphate synthase, encoded by k141_43_24 or (k141_43_24 and k141_61_264).
- NAD+ + Pyridoxine 5'-phosphate -> H+ + NADH + Pyridoxal 5'-phosphate in the cytosol. Pyridoxine 5'-phosphate oxidase (anaerboic, no gene assigned.
- D-Alanine + Pyridoxal 5'-phosphate -> Pyridoxamine 5'-phosphate + Pyruvate in the cytosol. D-alanine transaminase, encoded by k141_177_26.
- H2O + Pyridoxamine 5'-phosphate -> Phosphate + Pyridoxamine in the cytosol. Hypothetical enyme (EC 3.1.3.74), no gene assigned.
- ATP + Pyridoxamine -> ADP + H+ + Pyridoxamine 5'-phosphate in the cytosol. Pyridoxamine kinase (EC 2.7.1.35), encoded by k141_69_101.
- L-Alanine + Pyridoxal 5'-phosphate -> Pyridoxamine 5'-phosphate + Pyruvate in the cytosol. Alanine transaminase, encoded by k141_177_26.
- H2O + Pyridoxal 5'-phosphate -> Phosphate + Pyridoxal in the cytosol. Pyridoxal 5-phosphate phosphatase (EC 3.1.3.74), encoded by k141_193_95.
- Glyceraldehyde 3-phosphate + L-Glutamine + D-Ribulose 5-phosphate <-> L-Glutamate + 3 H2O + H+ + Phosphate + Pyridoxal 5'-phosphate in the cytosol. Pyridoxal 5-phosphate synthase (EC 4.3.3.6), no gene assigned.
- ATP + L-Glutamate + TRNA (Glu) -> AMP + L-Glutamyl-tRNA(Glu) + Diphosphate in the cytosol. Glutamyl-tRNA synthetase (EC 6.1.1.17, 6.1.1.24), encoded by k141_93_36 or k141_99_55.
- L-Glutamyl-tRNA(Glu) + H+ + NADPH -> L-Glutamate 1-semialdehyde + NADP+ + TRNA (Glu) in the cytosol. Glutamyl-tRNA reductase (EC 1.2.1.70), no gene assigned.
- L-Glutamate 1-semialdehyde <-> 5-Amino-4-oxopentanoate in the cytosol. Glutamate-1-semialdehyde aminotransferase (EC 5.4.3.8), no gene assigned.
- 2 5-Amino-4-oxopentanoate -> 2 H2O + H+ + Porphobilinogen in the cytosol. Porphobilinogen synthase (EC 4.2.1.24), no gene assigned.
- H2O + 4 Porphobilinogen -> Hydroxymethylbilane + 4 Ammonium in the cytosol. Hydroxymethylbilane synthase (EC 2.5.1.61, 4.3.1.8), no gene assigned.
- Hydroxymethylbilane -> H2O + Uroporphyrinogen III in the cytosol. Uroporphyrinogen-III synthase (EC 4.2.1.75), no gene assigned.
- 2 S-Adenosyl-L-methionine + Uroporphyrinogen III -> 2 S-Adenosyl-L-homocysteine + Dihydrosirohydrochlorin + H+ in the cytosol. Uroporphyrinogen methyltransferase (EC 2.1.1.107), encoded by k141_36_15 or k141_36_9.
- Dihydrosirohydrochlorin + NAD+ -> H+ + NADH + Sirohydrochlorin in the cytosol. Sirohydrochlorin dehydrogenase (NAD) (EC 1.3.1.76), encoded by k141_36_15 or k141_36_9.
- Fe2+ + Sirohydrochlorin -> 3 H+ + Siroheme in the cytosol. Sirohydrochlorin ferrochelatase (EC 4.99.1.4), encoded by k141_36_15 or k141_36_9.
- 4 H+ + Uroporphyrinogen III -> 4 CO2 + Coproporphyrinogen III in the cytosol. Uroporphyrinogen decarboxylase (uroporphyrinogen III) (EC 4.1.1.37), no gene assigned.
- Coproporphyrinogen III + 2 H+ + O2 -> 2 CO2 + 2 H2O + Protoporphyrinogen IX in the cytosol. Coproporphyrinogen oxidase (O2 required) (EC 1.3.3.3), encoded by k141_169_76.
- 1.5 O2 + Protoporphyrinogen IX -> 3 H2O + Protoporphyrin in the cytosol. Protoporphyrinogen oxidase (aerobic) (EC 1.3.3.4), encoded by k141_169_7.
- Fe2+ + Protoporphyrin -> 2 H+ + Protoheme in the cytosol. Ferrochelatase (EC 4.99.1.1), no gene assigned.
- 2 S-Adenosyl-L-methionine + Coproporphyrinogen III -> 2 CO2 + 2 5'-Deoxyadenosine + 2 L-Methionine + Protoporphyrinogen IX in the cytosol. Oxygen Independent coproporphyrinogen-III oxidase (EC 1.3.98.3, 1.3.99.22), encoded by k141_169_76 or k141_61_14.
- 5'-Deoxyadenosine + H2O -> 5'-deoxyribose + Adenine in the cytosol. 5'-deoxyadenosine nuclosidase, no gene assigned.
- L-Glutamate + 2-Oxo-3-hydroxy-4-phosphobutanoate <-> 2-Oxoglutarate + O-Phospho-4-hydroxy-L-threonine in the cytosol. O-Phospho-4-hydroxy-L-threonine:2-oxoglutarate aminotransferase (EC 2.6.1.52), encoded by k141_129_33 or k141_71_76.
- 2-Oxoglutarate + H+ + Thiamine diphosphate -> CO2 + Succinate semialdehyde-thiamin diphosphate anion in the cytosol. 2-oxoglutarate decarboxylase (EC 4.1.1.71), encoded by k141_65_49.
- Isochorismate + Succinate semialdehyde-thiamin diphosphate anion -> 2-Succinyl-6-hydroxy-2,4-cyclohexadiene-1-carboxylate + Pyruvate + Thiamine diphosphate in the cytosol. 2-succinyl-6-hydroxy-2,4-cyclohexadiene 1-carboxylate synthase, encoded by k141_65_49.
- 2-Succinyl-6-hydroxy-2,4-cyclohexadiene-1-carboxylate -> H2O + O-Succinylbenzoate in the cytosol. O-succinylbenzoate-CoA synthase (EC 4.2.1.113), no gene assigned.
- ATP + CoA + O-Succinylbenzoate -> AMP + Diphosphate + O-Succinylbenzoyl-CoA in the cytosol. O-succinylbenzoate-CoA ligase (EC 6.2.1.26), encoded by k141_139_32.
- H+ + O-Succinylbenzoyl-CoA -> 1,4-dihydroxy-2-napthoyl-CoA + H2O in the cytosol. 1,4-dihydroxy-2-napthoyl-CoA synthase, encoded by k141_65_50.
- 1,4-dihydroxy-2-napthoyl-CoA + H2O -> CoA + 1,4-Dihydroxy-2-naphthoate + H+ in the cytosol. 1,4-dihydroxy-2-napthoyl-CoA thioesterase, encoded by k141_65_47.
- O-Succinylbenzoyl-CoA -> CoA + 1,4-Dihydroxy-2-naphthoate in the cytosol. Naphthoate synthase (EC 4.1.3.36), encoded by k141_65_50.
- H2O + Thiamine diphosphate -> H+ + Phosphate + Thiamin monophosphate in the cytosol. Thiamin pyrophosphatase (EC 3.6.1.-, 3.6.1.15), encoded by k141_50_110.
- ATP + Thiamin monophosphate -> ADP + Thiamine diphosphate in the cytosol. Thiamine-phosphate kinase (EC 2.7.4.16), encoded by k141_151_3.
- 2-Oxoglutarate + H+ + Isochorismate -> 2-succinyl-5-enolpyruvyl-6-hydroxy-3-cyclohexene-1-carboxylate + CO2 in the cytosol. 2-succinyl-5-enolpyruvyl-6-hydroxy-3-cyclohexene-1-carboxylate synthase (EC 2.2.1.9), encoded by k141_65_49.
- 2-succinyl-5-enolpyruvyl-6-hydroxy-3-cyclohexene-1-carboxylate -> 2-Succinyl-6-hydroxy-2,4-cyclohexadiene-1-carboxylate + Pyruvate in the cytosol. 2-succinyl-6-hydroxy-2,4-cyclohexadiene 1-carboxylate synthase (EC 4.2.99.20), encoded by k141_65_49.
- H2O + O-Phospho-4-hydroxy-L-threonine -> 4-Hydroxy-L-threonine + Phosphate in the cytosol. 4-Hydroxy-L-threonine synthase (EC 4.2.3.1), encoded by k141_69_38.
- 4-Hydroxy-L-threonine + ATP -> ADP + H+ + O-Phospho-4-hydroxy-L-threonine in the cytosol. 4-Hydroxy-L-threonine kinase (EC 2.7.1), no gene assigned.
- H2O + Pyridoxine 5'-phosphate -> Phosphate + Pyridoxine in the cytosol. Pyridoxine 5-phosphate phosphatase (EC 3.1.3.74), encoded by k141_193_95.
- ATP + Pyridoxine -> ADP + H+ + Pyridoxine 5'-phosphate in the cytosol. Pyridoxine kinase (EC 2.7.1.35), encoded by k141_69_101.
- ATP + L-Cysteine + 1-deoxy-D-xylulose 5-phosphate + L-Tyrosine -> 4-Hydroxy-benzyl alcohol + 4-Methyl-5-(2-phosphoethyl)-thiazole + L-Alanine + AMP + CO2 + H2O + H+ + Diphosphate in the cytosol. Thiazole phosphate synthesis, encoded by k141_115_47 or k141_43_28 or k141_71_63 or (k141_115_47 and k141_71_63).
- 2-Methyl-4-amino-5-hydroxymethylpyrimidine diphosphate + 4-Methyl-5-(2-phosphoethyl)-thiazole + H+ -> Diphosphate + Thiamin monophosphate in the cytosol. Thiamine-phosphate diphosphorylase (EC 2.5.1.3), encoded by k141_42_105.
- L-Alanine + H+ + Pimeloyl-CoA <-> 8-Amino-7-oxononanoate + CO2 + CoA in the cytosol. 8-amino-7-oxononanoate synthase (EC 2.3.1.47), encoded by k141_61_171 or k141_61_211.
- 8-Amino-7-oxononanoate + S-Adenosyl-L-methionine <-> S-Adenosyl-4-methylthio-2-oxobutanoate + 7,8-Diaminononanoate in the cytosol. Adenosylmethionine-8-amino-7-oxononanoate transaminase (EC 2.6.1.62), encoded by k141_61_172.
- ATP + CO2 + 7,8-Diaminononanoate -> ADP + Dethiobiotin + 3 H+ + Phosphate in the cytosol. Dethiobiotin synthase (EC 6.3.3.3), encoded by k141_61_168.
- L-Cysteine + Dethiobiotin <-> L-Alanine + Biotin + 2 H+ in the cytosol. Biotin synthase (ala-L producing), encoded by k141_61_173.
- Dethiobiotin + 2 Sulfur <-> Biotin + Hydrogen sulfide in the cytosol. Biotin synthase (EC 2.8.1.6), encoded by k141_61_173.
- S-Adenosyl-L-methionine + Dethiobiotin + Sulfur -> Biotin + 5'-Deoxyadenosine + H+ + L-Methionine in the cytosol. Biotin synthase (EC 2.8.1.6), encoded by k141_61_173.
- 2 S-Adenosyl-L-methionine + Dethiobiotin + Sulfur -> Biotin + 2 5'-Deoxyadenosine + 2 L-Methionine in the cytosol. DTBTST, encoded by k141_61_173.
- Adenosyl cobinamide + ATP -> Adenosyl cobinamide phosphate + ADP + H+ in the cytosol. Adenosyl cobinamide kinase (EC 2.7.1.156), encoded by k141_93_4.
- 2-Demethylmenaquinone 8 + S-Adenosyl-L-methionine -> S-Adenosyl-L-homocysteine + H+ + Menaquinone 8 in the cytosol. S-adenosylmethione:2-demethylmenaquinone methyltransferase, encoded by k141_128_54.
- L-Aspartate + Menaquinone 8 -> H+ + Iminoaspartate + Menaquinol 8 in the cytosol. L-aspartate oxidase, encoded by k141_50_151.
- Dihydroxyacetone phosphate + Iminoaspartate -> 2 H2O + Phosphate + Quinolinate in the cytosol. Quinolinate synthase (EC 2.5.1.72), encoded by k141_50_112.
- 2 H+ + 5-Phospho-alpha-D-ribose 1-diphosphate + Quinolinate -> CO2 + Nicotinate D-ribonucleotide + Diphosphate in the cytosol. Nicotinate-nucleotide diphosphorylase (carboxylating) (EC 2.4.2.19), encoded by k141_21_50.
- 5-amino-1-(5-phospho-D-ribosyl)imidazole + H2O + NAD+ -> 4-Amino-2-methyl-5-phosphomethylpyrimidine + 2 Formate + 3 H+ + NADH in the cytosol. 4-amino-2-methyl-5-phosphomethylpyrimidine synthetase, encoded by k141_42_102.
- 4-Amino-2-methyl-5-phosphomethylpyrimidine + ATP -> 2-Methyl-4-amino-5-hydroxymethylpyrimidine diphosphate + ADP in the cytosol. Phosphomethylpyrimidine kinase (EC 2.7.4.7), encoded by k141_42_105 or k141_69_101.
- L-Aspartate + H+ -> Beta-Alanine + CO2 in the cytosol. Aspartate 1-decarboxylase (EC 4.1.1.11, 4.1.1.15), encoded by k141_117_54 or k141_50_97.
- Beta-Alanine + ATP + (R)-Pantoate -> AMP + H+ + (R)-Pantothenate + Diphosphate in the cytosol. Pantothenate synthase (EC 6.3.2.1), encoded by k141_117_53.
- ATP + (R)-Pantothenate -> D-4'-Phosphopantothenate + ADP + H+ in the cytosol. Pantothenate kinase (EC 2.7.1.33), encoded by k141_61_256 or k141_6_7.
- D-4'-Phosphopantothenate + CTP + L-Cysteine -> N-((R)-4-Phosphopantothenoyl)-L-cysteine + CMP + H+ + Diphosphate in the cytosol. Phosphopantothenate-cysteine ligase (EC 6.3.2.5), encoded by k141_65_122.
- N-((R)-4-Phosphopantothenoyl)-L-cysteine + H+ -> CO2 + Pantetheine 4'-phosphate in the cytosol. Phosphopantothenoylcysteine decarboxylase (EC 4.1.1.36), encoded by k141_65_122.
- ATP + H+ + Pantetheine 4'-phosphate -> Dephospho-CoA + Diphosphate in the cytosol. Pantetheine-phosphate adenylyltransferase (EC 2.7.7.3), encoded by k141_12_25.
- ATP + Dephospho-CoA -> ADP + CoA + H+ in the cytosol. Dephospho-CoA kinase (EC 2.7.1.24), encoded by k141_61_216.
- L-Aspartate + Ubiquinone-8 -> H+ + Iminoaspartate + Ubiquinol-8 in the cytosol. L-aspartate oxidase, encoded by k141_50_151.
- L-Aspartate + Fumarate -> H+ + Iminoaspartate + Succinate in the cytosol. L-aspartate oxidase (EC 1.5.99), encoded by k141_50_151.
- L-Aspartate + O2 -> Hydrogen peroxide + H+ + Iminoaspartate in the cytosol. L-aspartate oxidase (EC 1.4.3.16), encoded by k141_50_151.
- ATP + CoA + Pimelate -> AMP + Pimeloyl-CoA + Diphosphate in the cytosol. 6-carboxyhexanoate-CoA ligase (EC 6.2.1.14), no gene assigned.
- D-Ribulose 5-phosphate -> 3,4-dihydroxy-2-butanone 4-phosphate + Formate in the cytosol. 3,4-Dihydroxy-2-butanone-4-phosphate synthase (EC 4.1.99.12), encoded by k141_53_248 or k141_57_35.
- 4-(1-D-Ribitylamino)-5-aminouracil + 3,4-dihydroxy-2-butanone 4-phosphate -> 6,7-Dimethyl-8-(1-D-ribityl)lumazine + 2 H2O + Phosphate in the cytosol. Riboflavin synthase (EC 2.5.1.78, 2.5.1.9), encoded by k141_117_40 or k141_54_23 or (k141_117_40 and k141_54_23).
- 2 6,7-Dimethyl-8-(1-D-ribityl)lumazine -> 4-(1-D-Ribitylamino)-5-aminouracil + Riboflavin C17H20N4O6 in the cytosol. Riboflavin synthase (EC 2.5.1.9), encoded by k141_117_40 or k141_54_23 or (k141_117_40 and k141_54_23).
- ATP + Riboflavin C17H20N4O6 -> ADP + FMN C17H19N4O9P + H+ in the cytosol. Riboflavin kinase (EC 2.7.1.26), encoded by k141_53_308.
- ATP + FMN C17H19N4O9P + H+ -> FAD + Diphosphate in the cytosol. FMN adenylyltransferase (EC 2.7.7.2), encoded by k141_53_308.
- FMN C17H19N4O9P + H+ + NADPH -> Reduced FMN + NADP+ in the cytosol. FMN reductase (EC 1.5.1.-, 1.5.1.38, 1.5.1.39), encoded by k141_148_3 or k141_71_195.
- 2,3-dihydroxybenzoylserine + H2O -> 2,3-Dihydroxybenzoate + L-Serine in the cytosol. 2,3-dihydroxybenzoylserine hydrolase, no gene assigned.
- 2,3-Dihydro-2,3-dihydroxybenzoate + NAD+ <-> 2,3-Dihydroxybenzoate + H+ + NADH in the cytosol. 2,3-dihydro-2,3-dihydroxybenzoate dehydrogenase (EC 1.3.1.28), encoded by k141_188_8 or k141_71_194.
- ATP + 1-deoxy-D-xylulose -> ADP + 1-deoxy-D-xylulose 5-phosphate + H+ in the cytosol. 1-Deoxy-D-xylulose kinase (EC 2.7.1), encoded by k141_45_51 or k141_61_107.
- D-Erythrose 4-phosphate + H2O + NAD+ <-> 4-Phospho-D-erythronate + 2 H+ + NADH in the cytosol. Erythrose 4-phosphate dehydrogenase (EC 1.2.1.72), encoded by k141_69_55.
- 4-Phospho-D-erythronate + NAD+ <-> H+ + NADH + 2-Oxo-3-hydroxy-4-phosphobutanoate in the cytosol. Erythronate 4-phosphate (4per) dehydrogenase (EC 1.1.1.290), encoded by k141_50_37 or k141_71_111.
- ATP + GDP -> AMP + H+ + Guanosine 3',5'-bis(diphosphate) in the cytosol. GDP diphosphokinase (EC 2.7.6.5), encoded by k141_53_24.
- H2O + Guanosine 3',5'-bis(diphosphate) -> GDP + Diphosphate in the cytosol. Guanosine-3',5'-bis(diphosphate) 3'-diphosphatase (EC 3.1.7.2), encoded by k141_174_6 or k141_53_24.
- Oxidized glutathione + H+ + NADPH <-> 2 Reduced glutathione + NADP+ in the cytosol. Glutathione oxidoreductase (EC 1.8.1.7), encoded by k141_134_27 or k141_177_27.
- Reduced glutathione + H2O -> Cys Gly + L-Glutamate in the periplasm. Glutathione hydralase (periplasmic) (EC 3.4.19.13), no gene assigned.
- GTP + H2O -> 2-Amino-4-hydroxy-6-(erythro-1,2,3-trihydroxypropyl)dihydropteridine triphosphate + Formate + H+ in the cytosol. GTP cyclohydrolase I (EC 3.5.4.16), encoded by k141_20_57.
- 2-Amino-4-hydroxy-6-(erythro-1,2,3-trihydroxypropyl)dihydropteridine triphosphate + H2O -> Dihydroneopterin monophosphate + H+ + Diphosphate in the cytosol. Dihydroneopterin triphosphate pyrophosphatase (EC 3.6.1.67), encoded by k141_119_25 or k141_166_20 or k141_172_43 or k141_21_34.
- Dihydroneopterin monophosphate + H2O -> Dihydroneopterin + Phosphate in the cytosol. Dihydroneopterin monophosphate dephosphorylase (EC 3.6.1.-), encoded by k141_116_3 or k141_119_25 or k141_12_15 or k141_172_43 or k141_21_34.
- Dihydroneopterin <-> 6-hydroxymethyl dihydropterin + Glycolaldehyde in the cytosol. Dihydroneopterin aldolase reversible (EC 4.1.2.25), encoded by k141_117_19.
- 6-hydroxymethyl dihydropterin + ATP -> 6-hydroxymethyl-dihydropterin pyrophosphate + AMP + H+ in the cytosol. 6-hydroxymethyl-dihydropterin pyrophosphokinase (EC 2.7.6.3), encoded by k141_98_62.
- GTP + 3 H2O -> 2,5-Diamino-6-(ribosylamino)-4-(3H)-pyrimidinone 5'-phosphate + Formate + 2 H+ + Diphosphate in the cytosol. GTP cyclohydrolase II (25drapp) (EC 3.5.4.25), encoded by k141_57_35.
- 2,5-Diamino-6-(ribosylamino)-4-(3H)-pyrimidinone 5'-phosphate + H2O + H+ -> 5-Amino-6-(5'-phosphoribosylamino)uracil + Ammonium in the cytosol. Diaminohydroxyphosphoribosylaminopryrimidine deaminase (25drapp) (EC 3.5.4.26), encoded by k141_169_8.
- 5-Amino-6-(5'-phosphoribosylamino)uracil + H+ + NADPH -> 5-Amino-6-(5'-phosphoribitylamino)uracil + NADP+ in the cytosol. 5-amino-6-(5-phosphoribosylamino)uracil reductase (EC 1.1.1.193), encoded by k141_169_8.
- 5-Amino-6-(5'-phosphoribitylamino)uracil + H2O -> 4-(1-D-Ribitylamino)-5-aminouracil + Phosphate in the cytosol. Pyrimidine phosphatase (EC 3.1.3.-, 3.1.3.104), encoded by k141_117_40 and k141_54_23.
- ATP + GTP -> AMP + Guanosine 3'-diphosphate 5'-triphosphate + H+ in the cytosol. GTP diphosphokinase (EC 2.7.6.5), encoded by k141_103_75 or k141_53_24.
- Guanosine 3'-diphosphate 5'-triphosphate + H2O -> GTP + Diphosphate in the cytosol. Guanosine 3'-diphosphate 5'-triphosphate 3'-diphosphatase (EC 3.1.7.2), encoded by k141_174_6 or k141_53_24.
- 4-Amino-5-hydroxymethyl-2-methylpyrimidine + ATP -> 4-Amino-2-methyl-5-phosphomethylpyrimidine + ADP + H+ in the cytosol. Hydroxymethylpyrimidine kinase (ATP) (EC 2.7.1.49), encoded by k141_42_105.
- Chorismate <-> Isochorismate in the cytosol. Isochorismate synthase (EC 5.4.4.2), encoded by k141_119_28 or k141_65_49.
- H2O + Isochorismate -> 2,3-Dihydro-2,3-dihydroxybenzoate + Pyruvate in the cytosol. Isochorismatase (EC 3.3.2.1), no gene assigned.
- ATP + Lipoate + H+ -> Lipoyl-AMP + Diphosphate in the cytosol. Lipoate-ATP adenylate transferase (EC 2.7.7.63, 6.3.1.20), encoded by k141_65_131.
- Lipoyl-AMP -> AMP + Lipoate (protein bound) in the cytosol. Lipoyl-adenylate protein ligase, encoded by k141_65_131.
- 3-Methyl-2-oxobutanoate + H2O + 5,10-Methylenetetrahydrofolate -> 2-Dehydropantoate + 5,6,7,8-Tetrahydrofolate in the cytosol. 3-methyl-2-oxobutanoate hydroxymethyltransferase (EC 2.1.2.11), encoded by k141_146_57.
- 2-Dehydropantoate + H+ + NADPH -> NADP+ + (R)-Pantoate in the cytosol. 2-dehydropantoate 2-reductase (EC 1.1.1.169), encoded by k141_103_91 or k141_117_71 or k141_69_100.
- H2O + NAD+ -> AMP + 2 H+ + NMN in the cytosol. NAD diphosphatase (EC 3.6.1.22, 3.6.1.9), encoded by k141_172_29 or k141_57_69 or k141_93_12.
- ATP + H+ + NMN -> NAD+ + Diphosphate in the cytosol. Nicotinamide-nucleotide adenylyltransferase (EC 2.7.7.1, 2.7.7.18), encoded by k141_182_18.
- H2O + NMN -> Ammonium + Nicotinate D-ribonucleotide in the cytosol. Nicotinamide-nucleotide amidase (EC 3.5.1.42), encoded by k141_45_69.
- ATP + NAD+ -> ADP + H+ + NADP+ in the cytosol. NAD kinase (EC 2.7.1.23), encoded by k141_43_22.
- ATP + Deamino-NAD+ + Ammonium -> AMP + H+ + NAD+ + Diphosphate in the cytosol. NAD synthase (nh3) (EC 6.3.1.5, 6.3.5.1), encoded by k141_119_20.
- H+ + L-Threonine O-3-phosphate -> D-1-Aminopropan-2-ol O-phosphate + CO2 in the cytosol. L threonine phosphate decarboxylase (EC 4.1.1.81), encoded by k141_126_77.

Genes: k141_69_38, k141_119_28, k141_126_98, k141_188_17, k141_188_18, k141_93_4, k141_177_26, k141_61_172, k141_128_54, k141_42_102, k141_61_171, k141_61_211, k141_169_8, k141_117_54, k141_50_97, k141_50_151, k141_61_173, k141_65_109, k141_169_76, k141_61_14, k141_53_248, k141_57_35, k141_61_168, k141_188_8, k141_71_194, k141_169_58, k141_169_59, k141_65_106, k141_43_32, k141_65_50, k141_65_47, k141_117_19, k141_53_167, k141_169_48, k141_50_54, k141_141_25, k141_169_52, k141_116_3, k141_119_25, k141_12_15, k141_172_43, k141_21_34, k141_166_20, k141_61_216, k141_103_91, k141_117_71, k141_69_100, k141_61_240, k141_53_72, k141_45_51, k141_61_107, k141_69_55, k141_53_308, k141_148_3, k141_71_195, k141_53_24, k141_174_6, k141_93_36, k141_99_55, k141_169_11, k141_134_27, k141_177_27, k141_20_57, k141_103_75, k141_42_105, k141_98_62, k141_65_49, k141_65_131, k141_85_62, k141_53_139, k141_20_43, k141_146_57, k141_172_29, k141_57_69, k141_93_12, k141_43_22, k141_119_20, k141_182_18, k141_45_69, k141_21_50, k141_129_33, k141_71_76, k141_117_53, k141_43_24, k141_61_264, k141_193_95, k141_50_37, k141_71_111, k141_117_40, k141_54_23, k141_69_101, k141_61_256, k141_6_7, k141_65_122, k141_169_7, k141_12_25, k141_50_112, k141_36_15, k141_36_9, k141_139_32, k141_50_110, k141_126_77, k141_115_47, k141_43_28, k141_71_63, k141_151_3

Subsystem: Cofactor and Prosthetic Group Biosynthesis